One subsystem of NP_bin_50_pep (JianfengLiu1/Biohydrogen_GEMs_iMeta), a genome-scale metabolic model of an organism or community that the file does not name: 5 reactions.
The model file names no subsystems; reactions are grouped by the subsystem or pathway that their identifiers have in BiGG, VMH, KEGG or MetaCyc, so a group may be only a fragment of its pathway.

- Cellulose (n=4 repeating units) [periplasm] → Cellulose (n=4 repeating units) [extracellular space]. Cellulose export system, no gene assigned.
- Carbon monoxide [extracellular space] ⇌ Carbon monoxide [periplasm]. Co transport via diffusion (extracellular to periplasm), spontaneous (no gene).
- FAD [periplasm] ⇌ FAD [extracellular space]. FAD transport, outer membrane, no gene assigned.
- Oxalate [extracellular space] ⇌ Oxalate [periplasm]. Oxalate:Formate antiporter (extracellular to periplasm), no gene assigned.
- Phenylpyruvate [extracellular space] ⇌ Phenylpyruvate [periplasm]. Phenyl pyruvate transport ex    pp, no gene assigned.

Subsystem: Transport, Outer Membrane